# Metabolic pathways - Cololabis saira (Pacific saury) (part 10 of 13)
KEGG pathway csai01100
Organism: Cololabis saira (Pacific saury) (Eukaryotes > Animals > Fishes > other Teleostei)
Genes are placed on KEGG's reference pathway by orthology. The organism may not use every step.

## Further reactions
* Estrone <=> Estradiol-17beta. Estradiol-17beta + NAD+ <=> Estrone + NADH + H+ (R02352, EC 1.1.1.62). Catalysed by 17beta-estradiol 17-dehydrogenase: hsd17b1 (133421845); 17beta-estradiol 17-dehydrogenase / very-long-chain 3-oxoacyl-CoA reductase: 133444516, hsd17b12b (133458786), hsd20b2 (133460296); 17beta-estradiol 17-dehydrogenase / 3alpha(17beta)-hydroxysteroid dehydrogenase (NAD+) / 3-oxoacyl-[acyl-carrier protein] reductase alpha subunit: hsd17b8; 17beta-estradiol 17-dehydrogenase / 3beta-hydroxysteroid 3-dehydrogenase: 133453068, hsd17b7.
* Estradiol-17beta <=> 19-Oxotestosterone. 19-Oxotestosterone + Oxygen + [Reduced NADPH---hemoprotein reductase] <=> Estradiol-17beta + Formate + [Oxidized NADPH---hemoprotein reductase] + H2O (R03087, EC 1.14.14.14). Catalysed by aromatase: cyp19a1b, cyp19a1a.
* 19-Oxotestosterone <=> 19-Hydroxytestosterone. 19-Hydroxytestosterone + [Reduced NADPH---hemoprotein reductase] + Oxygen <=> 19-Oxotestosterone + [Oxidized NADPH---hemoprotein reductase] + 2 H2O (R04761, EC 1.14.14.14). Catalysed by aromatase: cyp19a1b, cyp19a1a.
* 19-Hydroxytestosterone <=> Testosterone. Testosterone + [Reduced NADPH---hemoprotein reductase] + Oxygen <=> 19-Hydroxytestosterone + [Oxidized NADPH---hemoprotein reductase] + H2O (R02501, EC 1.14.14.14). Catalysed by aromatase: cyp19a1b, cyp19a1a.
* Testosterone <=> Androstenediol. Testosterone + H+ + NADH <=> Androstenediol + NAD+ (R02499, EC 1.1.1.145, 5.3.3.1). Catalysed by 3beta-hydroxy-Delta5-steroid dehydrogenase / steroid Delta-isomerase: hsd3b1.
* Estriol <=> 16alpha-Hydroxyestrone. Estriol + NAD+ <=> 16alpha-Hydroxyestrone + NADH + H+ (R04681, EC 1.1.1.62). Catalysed by 17beta-estradiol 17-dehydrogenase: hsd17b1; 17beta-estradiol 17-dehydrogenase / very-long-chain 3-oxoacyl-CoA reductase: 133444516, hsd17b12b, hsd20b2; 17beta-estradiol 17-dehydrogenase / 3alpha(17beta)-hydroxysteroid dehydrogenase (NAD+) / 3-oxoacyl-[acyl-carrier protein] reductase alpha subunit: hsd17b8; 17beta-estradiol 17-dehydrogenase / 3beta-hydroxysteroid 3-dehydrogenase: 133453068, hsd17b7.
* Estriol <=> 16alpha-Hydroxyestrone. Estriol + NADP+ <=> 16alpha-Hydroxyestrone + NADPH + H+ (R04682, EC 1.1.1.62). Catalysed by 17beta-estradiol 17-dehydrogenase: hsd17b1; 17beta-estradiol 17-dehydrogenase / very-long-chain 3-oxoacyl-CoA reductase: 133444516, hsd17b12b, hsd20b2; 17beta-estradiol 17-dehydrogenase / 3alpha(17beta)-hydroxysteroid dehydrogenase (NAD+) / 3-oxoacyl-[acyl-carrier protein] reductase alpha subunit: hsd17b8; 17beta-estradiol 17-dehydrogenase / 3beta-hydroxysteroid 3-dehydrogenase: 133453068, hsd17b7.
* Estrone <=> Estradiol-17beta. Estradiol-17beta + NADP+ <=> Estrone + NADPH + H+ (R02353, EC 1.1.1.62). Catalysed by 17beta-estradiol 17-dehydrogenase: hsd17b1; 17beta-estradiol 17-dehydrogenase / very-long-chain 3-oxoacyl-CoA reductase: 133444516, hsd17b12b, hsd20b2; 17beta-estradiol 17-dehydrogenase / 3alpha(17beta)-hydroxysteroid dehydrogenase (NAD+) / 3-oxoacyl-[acyl-carrier protein] reductase alpha subunit: hsd17b8; 17beta-estradiol 17-dehydrogenase / 3beta-hydroxysteroid 3-dehydrogenase: 133453068, hsd17b7.
* Estrone <=> 16alpha-Hydroxyestrone. Estrone + H+ + Oxygen + NADPH <=> 16alpha-Hydroxyestrone + NADP+ + H2O (R02356, EC 1.14.14.1). Catalysed by cytochrome P450 family 3 subfamily A: 133441902, 133441909, 133457119, 133463364, 133463436, 133464180.
* Thymine <=> Thymidine. Thymidine + Orthophosphate <=> Thymine + 2-Deoxy-D-ribose 1-phosphate (R01570, EC 2.4.2.4). Catalysed by thymidine phosphorylase: tymp (133423946).
* Thymidine <=> dTMP. ATP + Thymidine <=> ADP + dTMP (R01567, EC 2.7.1.21). Catalysed by thymidine kinase: tk1 (133444696), tk2 (133463671).
* dTMP <=> dTDP. dTDP + H2O <=> dTMP + Orthophosphate (R02092, EC 3.6.1.5). Catalysed by apyrase: entpd1, entpd3.
* dTDP <=> dTTP. dTTP + H2O <=> dTDP + Orthophosphate (R02095, EC 3.6.1.5). Catalysed by apyrase: entpd1, entpd3.
* dTTP <=> dTMP. dTTP + H2O <=> dTMP + Diphosphate (R11323, EC 3.6.1.9). Catalysed by ectonucleotide pyrophosphatase/phosphodiesterase family member 1/3: enpp1, 133460710.
* Thymidine <=> dTMP. dTMP + H2O <=> Thymidine + Orthophosphate (R01569, EC 3.1.3.5, 3.1.3.89). Catalysed by 5'-nucleotidase: nt5c1aa, 133462460; 5'-deoxynucleotidase: hddc2.
* Thomsen-Friedenreich antigen <=> Sialyl T antigen. CMP-N-acetylneuraminate + Thomsen-Friedenreich antigen <=> CMP + Sialyl T antigen (R05913, EC 2.4.3.4). Catalysed by beta-galactoside alpha-2,3-sialyltransferase (sialyltransferase 4A): 133423941; beta-galactoside alpha-2,3-sialyltransferase (sialyltransferase 4B): st3gal2 (133444506).
* Sialyl T antigen <=> (Gal)1 (GalNAc)1 (Neu5Ac)2 (Ser/Thr)1. CMP-N-acetylneuraminate + Sialyl T antigen <=> CMP + G00027 (R05914, EC 2.4.3.3, 2.4.3.7). Catalysed by N-acetylgalactosaminide alpha-2,6-sialyltransferase (sialyltransferase 7C): 133442547, st6galnac3 (133452551), 133460169; N-acetylgalactosaminide alpha-2,6-sialyltransferase (sialyltransferase 7D): st6galnac4 (133454986); alpha-N-acetylgalactosaminide alpha-2,6-sialyltransferase (sialyltransferase 7A): 133419592; alpha-N-acetylgalactosaminide alpha-2,6-sialyltransferase (sialyltransferase 7B): st6galnac (133419705).
* (GalNAc)1 (GlcNAc)1 (Ser/Thr)1 <=> (Gal)1 (GalNAc)1 (GlcNAc)1 (Ser/Thr)1. UDP-D-galactose + G00031 <=> UDP + G00032 (R07628, EC 2.4.1.-). Catalysed by beta-1,4-galactosyltransferase 5: b4galt5.
* Biotin <=> Biotinyl-5'-AMP. ATP + Biotin <=> Diphosphate + Biotinyl-5'-AMP (R01074, EC 6.3.4.10, 6.3.4.11, 6.3.4.15, 6.3.4.9). Catalysed by biotin---protein ligase: hlcs (133459538).
* Biotinyl-5'-AMP <=> Holo-[carboxylase]. Biotinyl-5'-AMP + Apo-[carboxylase] <=> AMP + Holo-[carboxylase] (R05145, EC 6.3.4.10, 6.3.4.11, 6.3.4.15, 6.3.4.9). Catalysed by biotin---protein ligase: hlcs.
* HCO3- <=> CO2. HCO3- + H+ <=> CO2 + H2O (R10092, EC 4.2.1.1). Catalysed by carbonic anhydrase: ca14 (133432709), ca5a (133443858), ca12 (133444211), ca8 (133452585), car15 (133454659), ca6 (133457273), ca7 (133461036); carbonic anhydrase 2: 133423668, cahz (133452285); carbonic anhydrase 4: 133419390, ca15b (133419440), 133423326, ca4a (133459817), ca4c (133460167).
* Starch <=> alpha-D-Glucose. Starch + H2O <=> D-Glucose + Starch (R01790, EC 3.2.1.3). Catalysed by maltase-glucoamylase: si.
* Maltose <=> D-Glucose. Maltose + H2O <=> 2 D-Glucose (R00028, EC 3.2.1.20). Catalysed by maltase-glucoamylase: si; lysosomal alpha-glucosidase: gaa, gaa2; neutral alpha-glucosidase C: ganc.
* S-Adenosyl-L-homocysteine <=> S-Adenosyl-L-methionine. S-Adenosyl-L-methionine + Glycine <=> S-Adenosyl-L-homocysteine + Sarcosine (R00367, EC 2.1.1.20). Catalysed by glycine N-methyltransferase: gnmt (133462264).
* 6-Pyruvoyltetrahydropterin <=> 6-Lactoyl-5,6,7,8-tetrahydropterin. 6-Lactoyl-5,6,7,8-tetrahydropterin + NADP+ <=> 6-Pyruvoyltetrahydropterin + NADPH + H+ (R04285, EC 1.1.1.184, 1.1.1.21). Catalysed by aldehyde reductase: 133424065; carbonyl reductase 1: cbr1 (133463793), 133463815.
* 6-Lactoyl-5,6,7,8-tetrahydropterin <=> Tetrahydrobiopterin. Tetrahydrobiopterin + NADP+ <=> 6-Lactoyl-5,6,7,8-tetrahydropterin + NADPH + H+ (R01813, EC 1.1.1.153). Catalysed by sepiapterin reductase: 133458030.
* Tetrahydrobiopterin <=> Dihydrobiopterin. Dihydrobiopterin + NADH + H+ <=> Tetrahydrobiopterin + NAD+ (R01793, EC 1.5.1.34). Catalysed by dihydropteridine reductase: qdpra (133447458).
* 7,8-Dihydrobiopterin <=> Sepiapterin. 7,8-Dihydrobiopterin + NADP+ <=> Sepiapterin + NADPH + H+ (R02975, EC 1.1.1.153, 1.1.1.184). Catalysed by sepiapterin reductase: 133458030; carbonyl reductase 1: cbr1, 133463815.
* Tetrahydrobiopterin <=> Dihydrobiopterin. Dihydrobiopterin + NADPH + H+ <=> Tetrahydrobiopterin + NADP+ (R01794, EC 1.5.1.34). Catalysed by dihydropteridine reductase: qdpra.
* Tetrahydrobiopterin <=> 4a-Hydroxytetrahydrobiopterin. L-Phenylalanine + Tetrahydrobiopterin + Oxygen <=> L-Tyrosine + 4a-Hydroxytetrahydrobiopterin (R07211, EC 1.14.16.1). Catalysed by phenylalanine-4-hydroxylase: pah.
* 4a-Hydroxytetrahydrobiopterin <=> Dihydrobiopterin. 4a-Hydroxytetrahydrobiopterin <=> Dihydrobiopterin + H2O (R04734, EC 4.2.1.96). Catalysed by 4a-hydroxytetrahydrobiopterin dehydratase: 133459283, pcbd1 (133464141).
* Tetrahydrobiopterin <=> 4a-Hydroxytetrahydrobiopterin. L-Tyrosine + Tetrahydrobiopterin + Oxygen <=> 3,4-Dihydroxy-L-phenylalanine + 4a-Hydroxytetrahydrobiopterin (R07212, EC 1.14.16.2). Catalysed by tyrosine 3-monooxygenase: th2, th.
* Tetrahydrobiopterin <=> 4a-Hydroxytetrahydrobiopterin. L-Tryptophan + Tetrahydrobiopterin + Oxygen <=> 5-Hydroxy-L-tryptophan + 4a-Hydroxytetrahydrobiopterin (R07213, EC 1.14.16.4). Catalysed by tryptophan 5-monooxygenase: tph1a, tph2, 133457766.
* Tetrahydrobiopterin <=> 6-(1'-Hydroxy-2'-oxopropyl)-tetrahydropterin. Tetrahydrobiopterin + NADP+ <=> 6-(1'-Hydroxy-2'-oxopropyl)-tetrahydropterin + NADPH + H+ (R11764, EC 1.1.1.21). Catalysed by aldehyde reductase: 133424065.
* 6-(1'-Hydroxy-2'-oxopropyl)-tetrahydropterin <=> 6-Pyruvoyltetrahydropterin. 6-(1'-Hydroxy-2'-oxopropyl)-tetrahydropterin + NADP+ <=> 6-Pyruvoyltetrahydropterin + NADPH + H+ (R11763, EC 1.1.1.153). Catalysed by sepiapterin reductase: 133458030.
* Tetrahydrobiopterin <=> 7,8-Dihydrobiopterin. Tetrahydrobiopterin + NADP+ <=> 7,8-Dihydrobiopterin + NADPH + H+ (R11765, EC 1.5.1.3). Catalysed by dihydrofolate reductase: 133444006, zgc:153031, dhfr.
* Naringenin <=> Naringenin 7-O-beta-D-glucoside. Naringenin 7-O-beta-D-glucoside + H2O <=> Naringenin + beta-D-Glucose (R13081, EC 3.2.1.21). Catalysed by beta-glucosidase: gba3.
* N-Acetylneuraminate <=> N-Acetyl-D-mannosamine. N-Acetylneuraminate <=> N-Acetyl-D-mannosamine + Pyruvate (R01811, EC 4.1.3.3). Catalysed by N-acetylneuraminate lyase: npl (133458110).
* Tyramine <=> 4-Hydroxyphenylacetaldehyde. Tyramine + H2O + Oxygen <=> 4-Hydroxyphenylacetaldehyde + Ammonia + Hydrogen peroxide (R02382, EC 1.4.3.21, 1.4.3.4). Catalysed by monoamine oxidase: maoa, si:ch211-127i16.2; primary-amine oxidase: aoc2.
* Very-long-chain acyl-CoA <=> Very-long-chain trans-2,3-dehydroacyl-CoA. Very-long-chain acyl-CoA + NADP+ <=> Very-long-chain trans-2,3-dehydroacyl-CoA + NADPH + H+ (R10828, EC 1.3.1.93). Catalysed by very-long-chain enoyl-CoA reductase: tecra (133422371), tecrl2a (133423232), tecrb (133443821).
* 1,3-Diaminopropane <=> 3-Aminopropanal. 1,3-Diaminopropane + Oxygen + H2O <=> 3-Aminopropanal + Ammonia + Hydrogen peroxide (R03139, EC 1.4.3.21). Catalysed by primary-amine oxidase: aoc2.
* (S)-4-Hydroxymandelonitrile <=> Dhurrin. Dhurrin + H2O <=> (S)-4-Hydroxymandelonitrile + beta-D-Glucose (R10035, EC 3.2.1.21). Catalysed by beta-glucosidase: gba3.
* Sphinganine <=> Sphinganine 1-phosphate. ATP + Sphinganine <=> ADP + Sphinganine 1-phosphate (R02976, EC 2.7.1.91). Catalysed by sphingosine kinase: 133421817, sphk2, 133448961, 133449797.
* Sphinganine 1-phosphate <=> Ethanolamine phosphate. Sphinganine 1-phosphate <=> Ethanolamine phosphate + Hexadecanal (R02464, EC 4.1.2.27). Catalysed by sphinganine-1-phosphate aldolase: sgpl1.
* Ethanolamine phosphate <=> Acetaldehyde. Ethanolamine phosphate + H2O <=> Acetaldehyde + Ammonia + Orthophosphate (R00748, EC 4.2.3.2). Catalysed by ethanolamine-phosphate phospho-lyase: etnppl (133420627).
* Sphinganine <=> Dihydroceramide. Dihydroceramide + H2O <=> Fatty acid + Sphinganine (R06518, EC 3.5.1.23). Catalysed by dihydroceramidase: acer3 (133459873); acid ceramidase: asah1b; neutral ceramidase: asah2.
* Sphinganine <=> Sphinganine 1-phosphate. Sphinganine 1-phosphate + H2O <=> Sphinganine + Orthophosphate (R06520, EC 3.1.3.4). Catalysed by phospholipid phosphatase: ppap2d, 133443884, 133450627, 133453069, plpp1a, plpp3, plpp2b, plpp2a; sphingosine-1-phosphate phosphatase 1: sgpp1b (133462433), 133464391; sphingosine-1-phosphate phosphotase 2: sgpp2 (133442234).
* Phytosphingosine <=> Phytoceramide. Phytoceramide + H2O <=> Fatty acid + Phytosphingosine (R06528, EC 3.5.1.23). Catalysed by acid ceramidase: asah1b; neutral ceramidase: asah2.
* N-Acylsphingosine <=> Ceramide 1-phosphate. ATP + N-Acylsphingosine <=> ADP + Ceramide 1-phosphate (R01495, EC 2.7.1.138). Catalysed by ceramide kinase: cerk (133424140), 133444444, zgc:158263 (133457212).
* N-Acylsphingosine <=> Sphingosine. Acyl-CoA + Sphingosine <=> CoA + N-Acylsphingosine (R01496, EC 2.3.1.291, 2.3.1.297, 2.3.1.298, 2.3.1.299). Catalysed by sphingoid base N-stearoyltransferase: cers1; sphingoid base N-palmitoyltransferase: cers6, cers5, 133457065; very-long-chain ceramide synthase: cers2b, 133451909, cers4a, cers2a; very-long-chain ceramide synthase / ultra-long-chain ceramide synthase: cers3b, cers3a.
* Sphingosine <=> Psychosine. UDP-alpha-D-galactose + Sphingosine <=> UDP + Psychosine (R01928, EC 2.4.1.47). Catalysed by ceramide galactosyltransferase: ugt8.
* Sphingosine <=> Sphingosine 1-phosphate. Sphingosine 1-phosphate + H2O <=> Sphingosine + Orthophosphate (R06521, EC 3.1.3.4). Catalysed by phospholipid phosphatase: ppap2d, 133443884, 133450627, 133453069, plpp1a, plpp3, plpp2b, plpp2a; sphingosine-1-phosphate phosphatase 1: sgpp1b, 133464391; sphingosine-1-phosphate phosphotase 2: sgpp2.
* Sphingosine <=> Psychosine. Psychosine + H2O <=> D-Galactose + Sphingosine (R13179, EC 3.2.1.46). Catalysed by galactosylceramidase: 133462221, galcb (133462731).
* N-Acylsphingosine <=> Glucosylceramide. Glucosylceramide + H2O <=> D-Glucose + N-Acylsphingosine (R01498, EC 3.2.1.45). Catalysed by glucosylceramidase: gba1 (133432661); non-lysosomal glucosylceramidase: gba2 (133420584).
* N-Acylsphingosine <=> Sphingomyelin. Sphingomyelin + H2O <=> N-Acylsphingosine + Choline phosphate (R02541, EC 3.1.4.12). Catalysed by sphingomyelin phosphodiesterase: smpd1 (133459333); sphingomyelin phosphodiesterase 2: smpd2b (133448382); sphingomyelin phosphodiesterase 3: smpd5 (133430074), smpd3 (133443901); sphingomyelin phosphodiesterase 4: smpd4 (133448237); ectonucleotide pyrophosphatase/phosphodiesterase family member 7: 133421799, 133422407, zgc:153896 (133440548).
* N-Acylsphingosine <=> Galactosylceramide. Galactosylceramide + H2O <=> D-Galactose + N-Acylsphingosine (R03617, EC 3.2.1.46). Catalysed by galactosylceramidase: 133462221, galcb.
* Galactosylceramide <=> GM4. Galactosylceramide + N-Acetylneuraminate <=> GM4 + H2O (R04018, EC 3.2.1.18). Catalysed by sialidase-1: neu1 (133461326); sialidase-2/3/4: neu4 (133441792), 133460241.
* Galactosylceramide <=> Sulfatide. Sulfatide + H2O <=> Galactosylceramide + Sulfate (R04856, EC 3.1.6.8). Catalysed by arylsulfatase A: arsa (133444321), 133444322.
* N-Acylsphingosine <=> Ceramide 1-phosphate. Ceramide 1-phosphate + H2O <=> N-Acylsphingosine + Orthophosphate (R06522, EC 3.1.3.4). Catalysed by phospholipid phosphatase: ppap2d, 133443884, 133450627, 133453069, plpp1a, plpp3, plpp2b, plpp2a; sphingosine-1-phosphate phosphatase 1: sgpp1b, 133464391; sphingosine-1-phosphate phosphotase 2: sgpp2.
* S-(Hydroxymethyl)glutathione <=> S-Formylglutathione. S-(Hydroxymethyl)glutathione + NAD+ <=> S-Formylglutathione + NADH + H+ (R06983, EC 1.1.1.284). Catalysed by S-(hydroxymethyl)glutathione dehydrogenase / alcohol dehydrogenase: 133446792, 133446899, 133456669, 133462509, 133462592.
* S-Formylglutathione <=> Formate. S-Formylglutathione + H2O <=> Formate + Glutathione (R00527, EC 3.1.2.12). Catalysed by S-formylglutathione hydrolase: esd (133446372).
* (GlcNAc)2 (Man)5 (Asn)1 <=> (GlcNAc)3 (Man)5 (Asn)1. UDP-N-acetyl-D-glucosamine + G00012 <=> UDP + G00013 (R05983, EC 2.4.1.101). Catalysed by alpha-1,3-mannosyl-glycoprotein beta-1,2-N-acetylglucosaminyltransferase: mgat1a (133438439), mgat1b (133460528).
* (GalNAc)2 (GlcA)1 (S)2 <=> DWA-2. G12336 + H2O <=> DWA-2 + N-Acetylgalactosamine 4-sulfate (R07825, EC 3.2.1.35). Catalysed by hyaluronoglucosaminidase: hyal4, hyal6, spam1, 133444794, hyal2b, hyal2a, hyal1, hyal3, si:dkey-72l14.3.
* Molybdoenzyme molybdenum cofactor <=> Thio-molybdenum cofactor. Molybdoenzyme molybdenum cofactor + L-Cysteine + Reduced acceptor + H+ <=> Thio-molybdenum cofactor + L-Alanine + H2O + Acceptor (R11583, EC 2.8.1.9). Catalysed by molybdenum cofactor sulfurtransferase: mocos (133463934).
* Dopamine <=> 3,4-Dihydroxyphenylacetaldehyde. Dopamine + H2O + Oxygen <=> 3,4-Dihydroxyphenylacetaldehyde + Ammonia + Hydrogen peroxide (R04300, EC 1.4.3.21, 1.4.3.4). Catalysed by monoamine oxidase: maoa, si:ch211-127i16.2; primary-amine oxidase: aoc2.
* Dopamine <=> 3-Methoxytyramine. S-Adenosyl-L-methionine + Dopamine <=> S-Adenosyl-L-homocysteine + 3-Methoxytyramine (R04301, EC 2.1.1.6). Catalysed by catechol O-methyltransferase: tomt (133441673), comtb (133449578).
* 3-Methoxytyramine <=> 3-Methoxy-4-hydroxyphenylacetaldehyde. 3-Methoxytyramine + H2O + Oxygen <=> 3-Methoxy-4-hydroxyphenylacetaldehyde + Hydrogen peroxide + Ammonia (R04890, EC 1.4.3.4). Catalysed by monoamine oxidase: maoa, si:ch211-127i16.2.
* 3-Methoxy-4-hydroxyphenylacetaldehyde <=> Homovanillate. 3-Methoxy-4-hydroxyphenylacetaldehyde + NAD+ + H2O <=> Homovanillate + NADH + H+ (R04888, EC 1.2.1.5). Catalysed by aldehyde dehydrogenase (NAD(P)+): aldh3b1, aldh3b4.
* Homovanillate <=> 3,4-Dihydroxyphenylacetate. S-Adenosyl-L-methionine + 3,4-Dihydroxyphenylacetate <=> S-Adenosyl-L-homocysteine + Homovanillate (R03304, EC 2.1.1.6). Catalysed by catechol O-methyltransferase: tomt, comtb.
* 3-Methoxy-4-hydroxyphenylacetaldehyde <=> Homovanillate. 3-Methoxy-4-hydroxyphenylacetaldehyde + NADP+ + H2O <=> Homovanillate + NADPH + H+ (R04889, EC 1.2.1.5). Catalysed by aldehyde dehydrogenase (NAD(P)+): aldh3b1, aldh3b4.
* 5-Oxoproline <=> L-Glutamate. ATP + 5-Oxoproline + 2 H2O <=> ADP + Orthophosphate + L-Glutamate (R00251, EC 3.5.2.9). Catalysed by 5-oxoprolinase (ATP-hydrolysing): oplah (133423321).
* Propanoate <=> Propanoyl-CoA. ATP + Propanoate + CoA <=> AMP + Diphosphate + Propanoyl-CoA (R00925, EC 6.2.1.1, 6.2.1.17). Catalysed by acetyl-CoA synthetase: acss2l, 133456862, acss1; propionyl-CoA synthetase: acss3 (133424134).
* D-Tagatose 6-phosphate <=> D-Tagatose 1,6-bisphosphate. D-Tagatose 6-phosphate + ATP <=> D-Tagatose 1,6-bisphosphate + ADP (R03236, EC 2.7.1.11). Catalysed by 6-phosphofructokinase 1: pfkpa, pfkla, pfkmb, 133452554, 133457231.
* D-Tagatose 6-phosphate <=> D-Tagatose 1,6-bisphosphate. CTP + D-Tagatose 6-phosphate <=> CDP + D-Tagatose 1,6-bisphosphate (R03237, EC 2.7.1.11). Catalysed by 6-phosphofructokinase 1: pfkpa, pfkla, pfkmb, 133452554, 133457231.
* D-Tagatose 6-phosphate <=> D-Tagatose 1,6-bisphosphate. UTP + D-Tagatose 6-phosphate <=> UDP + D-Tagatose 1,6-bisphosphate (R03238, EC 2.7.1.11). Catalysed by 6-phosphofructokinase 1: pfkpa, pfkla, pfkmb, 133452554, 133457231.
* D-Tagatose 6-phosphate <=> D-Tagatose 1,6-bisphosphate. ITP + D-Tagatose 6-phosphate <=> IDP + D-Tagatose 1,6-bisphosphate (R03239, EC 2.7.1.11). Catalysed by 6-phosphofructokinase 1: pfkpa, pfkla, pfkmb, 133452554, 133457231.
* D-myo-Inositol 1,4,5-trisphosphate <=> 1D-myo-Inositol 1,4-bisphosphate. D-myo-Inositol 1,4,5-trisphosphate + H2O <=> 1D-myo-Inositol 1,4-bisphosphate + Orthophosphate (R03394, EC 3.1.3.56). Catalysed by inositol polyphosphate 5-phosphatase INPP5A: inpp5l, 133463714; inositol polyphosphate 5-phosphatase INPP5J/K: 133441391, inpp5jb, inpp5ja, inpp5kb.
* 1D-myo-Inositol 1,4-bisphosphate <=> myo-Inositol 4-phosphate. 1D-myo-Inositol 1,4-bisphosphate + H2O <=> myo-Inositol 4-phosphate + Orthophosphate (R03393, EC 3.1.3.57). Catalysed by inositol polyphosphate 1-phosphatase: inpp1.
* D-myo-Inositol 1,4,5-trisphosphate <=> 1D-myo-Inositol 1,3,4,5-tetrakisphosphate. 1D-myo-Inositol 1,3,4,5-tetrakisphosphate + H2O <=> D-myo-Inositol 1,4,5-trisphosphate + Orthophosphate (R03434, EC 3.1.3.62). Catalysed by multiple inositol-polyphosphate phosphatase / 2,3-bisphosphoglycerate 3-phosphatase: minpp1b, 133464046.
* 1D-myo-Inositol 1,3,4,5-tetrakisphosphate <=> 1D-myo-Inositol 1,3,4-trisphosphate. ATP + 1D-myo-Inositol 1,3,4-trisphosphate <=> ADP + 1D-myo-Inositol 1,3,4,5-tetrakisphosphate (R03428, EC 2.7.1.159). Catalysed by inositol-1,3,4-trisphosphate 5/6-kinase / inositol-tetrakisphosphate 1-kinase: itpk1b.
* Putrescine <=> 4-Aminobutyraldehyde. Putrescine + Oxygen + H2O <=> 4-Aminobutyraldehyde + Ammonia + Hydrogen peroxide (R01151, EC 1.4.3.22). Catalysed by diamine oxidase: aoc1.
* 4-Aminobutyraldehyde <=> 4-Aminobutanoate. 4-Aminobutyraldehyde + NADP+ + H2O <=> 4-Aminobutanoate + NADPH + H+ (R01986, EC 1.2.1.3). Catalysed by aldehyde dehydrogenase (NAD+): 133424587, 133424906, 133442209, aldh3a2b; aldehyde dehydrogenase family 9 member A1: aldh9a1b, 133457960; aldehyde dehydrogenase family 7 member A1: 133457811, 133458463.
* 4-Aminobutyraldehyde <=> 4-Aminobutanoate. 4-Aminobutyraldehyde + NAD+ + H2O <=> 4-Aminobutanoate + NADH + H+ (R02549, EC 1.2.1.3). Catalysed by aldehyde dehydrogenase (NAD+): 133424587, 133424906, 133442209, aldh3a2b; aldehyde dehydrogenase family 9 member A1: aldh9a1b, 133457960; aldehyde dehydrogenase family 7 member A1: 133457811, 133458463.
* N-Methylputrescine <=> 1-Methylpyrrolinium. N-Methylputrescine + Oxygen + H+ <=> 1-Methylpyrrolinium + Hydrogen peroxide + Ammonia (R04027, EC 1.4.3.21). Catalysed by primary-amine oxidase: aoc2.
* Putrescine <=> N-Acetylputrescine. Acetyl-CoA + Putrescine <=> CoA + N-Acetylputrescine (R01154, EC 2.3.1.57). Catalysed by diamine N-acetyltransferase: sat2a.1 (133419973), 133423608, 133460250, sat2b (133460299).
* Spermidine <=> Spermine. S-Adenosylmethioninamine + Spermidine <=> 5'-Methylthioadenosine + Spermine (R02869, EC 2.5.1.22). Catalysed by spermine synthase: sms (133459542).
* 5-Hydroxy-L-tryptophan <=> 5-Hydroxy-N-formylkynurenine. 5-Hydroxy-L-tryptophan + Oxygen <=> 5-Hydroxy-N-formylkynurenine (R02702, EC 1.13.11.52). Catalysed by indoleamine 2,3-dioxygenase: ido1, 133463681.
* 5-Hydroxy-N-formylkynurenine <=> 5-Hydroxykynurenine. 5-Hydroxy-N-formylkynurenine + H2O <=> 5-Hydroxykynurenine + Formate (R04911, EC 3.5.1.9). Catalysed by arylformamidase: afmid.
* L-Noradrenaline <=> 3,4-Dihydroxymandelaldehyde. L-Noradrenaline + H2O + Oxygen <=> 3,4-Dihydroxymandelaldehyde + Ammonia + Hydrogen peroxide (R02532, EC 1.4.3.4). Catalysed by monoamine oxidase: maoa, si:ch211-127i16.2.
* 3,4-Dihydroxymandelaldehyde <=> L-Adrenaline. L-Adrenaline + H2O + Oxygen <=> 3,4-Dihydroxymandelaldehyde + Methylamine + Hydrogen peroxide (R02919, EC 1.4.3.4). Catalysed by monoamine oxidase: maoa, si:ch211-127i16.2.
* L-Adrenaline <=> L-Metanephrine. S-Adenosyl-L-methionine + L-Adrenaline <=> S-Adenosyl-L-homocysteine + L-Metanephrine (R02920, EC 2.1.1.6). Catalysed by catechol O-methyltransferase: tomt, comtb.
* L-Metanephrine <=> 3-Methoxy-4-hydroxyphenylglycolaldehyde. L-Metanephrine + H2O + Oxygen <=> 3-Methoxy-4-hydroxyphenylglycolaldehyde + Hydrogen peroxide + Methylamine (R04894, EC 1.4.3.4). Catalysed by monoamine oxidase: maoa, si:ch211-127i16.2.
* 3-Methoxy-4-hydroxyphenylglycolaldehyde <=> 3-Methoxy-4-hydroxymandelate. 3-Methoxy-4-hydroxyphenylglycolaldehyde + NAD+ + H2O <=> 3-Methoxy-4-hydroxymandelate + NADH + H+ (R04891, EC 1.2.1.5). Catalysed by aldehyde dehydrogenase (NAD(P)+): aldh3b1, aldh3b4.
* 3-Methoxy-4-hydroxyphenylglycolaldehyde <=> 3-Methoxy-4-hydroxymandelate. 3-Methoxy-4-hydroxyphenylglycolaldehyde + NADP+ + H2O <=> 3-Methoxy-4-hydroxymandelate + NADPH + H+ (R04892, EC 1.2.1.5). Catalysed by aldehyde dehydrogenase (NAD(P)+): aldh3b1, aldh3b4.
* 3,4-Dihydroxymandelaldehyde <=> 3,4-Dihydroxyphenylethyleneglycol. 3,4-Dihydroxyphenylethyleneglycol + NAD+ <=> 3,4-Dihydroxymandelaldehyde + NADH + H+ (R04880, EC 1.1.1.1). Catalysed by S-(hydroxymethyl)glutathione dehydrogenase / alcohol dehydrogenase: 133446792, 133446899, 133456669, 133462509, 133462592.
* 3,4-Dihydroxyphenylethyleneglycol <=> 3-Methoxy-4-hydroxyphenylethyleneglycol. S-Adenosyl-L-methionine + 3,4-Dihydroxyphenylethyleneglycol <=> S-Adenosyl-L-homocysteine + 3-Methoxy-4-hydroxyphenylethyleneglycol (R04881, EC 2.1.1.6). Catalysed by catechol O-methyltransferase: tomt, comtb.
* 3,4-Dihydroxymandelaldehyde <=> 3,4-Dihydroxymandelate. 3,4-Dihydroxymandelaldehyde + NAD+ + H2O <=> 3,4-Dihydroxymandelate + NADH + H+ (R04882, EC 1.2.1.5). Catalysed by aldehyde dehydrogenase (NAD(P)+): aldh3b1, aldh3b4.
* 3,4-Dihydroxymandelate <=> 3-Methoxy-4-hydroxymandelate. S-Adenosyl-L-methionine + 3,4-Dihydroxymandelate <=> S-Adenosyl-L-homocysteine + 3-Methoxy-4-hydroxymandelate (R04887, EC 2.1.1.6). Catalysed by catechol O-methyltransferase: tomt, comtb.
* 3,4-Dihydroxymandelaldehyde <=> 3,4-Dihydroxymandelate. 3,4-Dihydroxymandelaldehyde + NADP+ + H2O <=> 3,4-Dihydroxymandelate + NADPH + H+ (R04883, EC 1.2.1.5). Catalysed by aldehyde dehydrogenase (NAD(P)+): aldh3b1, aldh3b4.
* L-Noradrenaline <=> L-Normetanephrine. S-Adenosyl-L-methionine + L-Noradrenaline <=> S-Adenosyl-L-homocysteine + L-Normetanephrine (R02534, EC 2.1.1.6). Catalysed by catechol O-methyltransferase: tomt, comtb.
* L-Normetanephrine <=> 3-Methoxy-4-hydroxyphenylglycolaldehyde. L-Normetanephrine + H2O + Oxygen <=> 3-Methoxy-4-hydroxyphenylglycolaldehyde + Ammonia + Hydrogen peroxide (R04893, EC 1.4.3.4). Catalysed by monoamine oxidase: maoa, si:ch211-127i16.2.
* L-Glutamate 5-semialdehyde <=> L-Glutamate. L-Glutamate 5-semialdehyde + NAD+ + H2O <=> L-Glutamate + NADH + H+ (R00245, EC 1.2.1.88). Catalysed by 1-pyrroline-5-carboxylate dehydrogenase: aldh4a1.
* 3'-Phosphoadenylyl sulfate <=> Adenylyl sulfate. 3'-Phosphoadenylyl sulfate + H2O <=> Adenylyl sulfate + Orthophosphate (R00508, EC 3.1.3.7). Catalysed by 3'(2'), 5'-bisphosphate nucleotidase: bpnt1 (133418618); Golgi-resident PAP phosphatase: bpnt2 (133452570).
* D-Galactose <=> Galactitol. D-Galactose + NADH + H+ <=> Galactitol + NAD+ (R01093, EC 1.1.1.21). Catalysed by aldehyde reductase: 133424065.
* D-Galactose <=> Galactitol. D-Galactose + NADPH + H+ <=> Galactitol + NADP+ (R01095, EC 1.1.1.21). Catalysed by aldehyde reductase: 133424065.
* UDP-alpha-D-galactose <=> Lactose. UDP-alpha-D-galactose + D-Glucose <=> UDP + Lactose (R00503, EC 2.4.1.22). Catalysed by beta-1,4-galactosyltransferase 1: 133423305, b4galt1l; beta-1,4-galactosyltransferase 2: b4galt2.
* Lactose <=> alpha-D-Glucose + D-Galactose. Lactose + H2O <=> alpha-D-Glucose + D-Galactose (R01678, EC 3.2.1.108, 3.2.1.23). Catalysed by lactase-phlorizin hydrolase: 133446121; beta-galactosidase: glb1.
* Raffinose <=> Sucrose. Raffinose + H2O <=> D-Galactose + Sucrose (R01103, EC 3.2.1.22). Catalysed by alpha-galactosidase: gla (133447185).
* Melibiose <=> D-Glucose. Melibiose + H2O <=> D-Galactose + D-Glucose (R01101, EC 3.2.1.22). Catalysed by alpha-galactosidase: gla.
* D-Gal alpha 1->6D-Gal alpha 1->6D-Glucose <=> D-Galactose. D-Gal alpha 1->6D-Gal alpha 1->6D-Glucose + H2O <=> D-Galactose + Melibiose (R05549, EC 3.2.1.22). Catalysed by alpha-galactosidase: gla.
* Raffinose <=> Stachyose. Stachyose + H2O <=> Raffinose + D-Galactose (R03634, EC 3.2.1.22). Catalysed by alpha-galactosidase: gla.
* 1-Alkyl-2-acylglycerol <=> 1-Alkyl-2-acylglycerophosphoethanolamine. CDP-ethanolamine + 1-Alkyl-2-acylglycerol <=> CMP + 1-Alkyl-2-acylglycerophosphoethanolamine (R06364, EC 2.7.8.1). Catalysed by ethanolaminephosphotransferase: selenoi; choline/ethanolamine phosphotransferase: cept1b.
* sn-Glycerol 3-phosphate <=> Glycerone phosphate. sn-Glycerol 3-phosphate + NAD+ <=> Glycerone phosphate + NADH + H+ (R00842, EC 1.1.1.8). Catalysed by glycerol-3-phosphate dehydrogenase (NAD+): 133425174.
* sn-Glycerol 3-phosphate <=> Glycerol. ATP + Glycerol <=> ADP + sn-Glycerol 3-phosphate (R00847, EC 2.7.1.30). Catalysed by glycerol kinase: gk (133424913), 133445691.
* sn-Glycerol 3-phosphate <=> Glycerone phosphate. sn-Glycerol 3-phosphate + FAD <=> Glycerone phosphate + FADH2 (R00848, EC 1.1.5.3). Catalysed by glycerol-3-phosphate dehydrogenase: gpd2 (133424861).
* Acylglycerone phosphate <=> O-Alkylglycerone phosphate. Acylglycerone phosphate + Long-chain alcohol <=> O-Alkylglycerone phosphate + Long-chain acid anion (R04311, EC 2.5.1.26). Catalysed by alkyldihydroxyacetonephosphate synthase: agps (133445921).
* 1-Alkyl-2-acetyl-sn-glycerol <=> 2-Acetyl-1-alkyl-sn-glycero-3-phosphocholine. CDP-choline + 1-Alkyl-2-acetyl-sn-glycerol <=> CMP + 2-Acetyl-1-alkyl-sn-glycero-3-phosphocholine (R04321, EC 2.7.8.2). Catalysed by diacylglycerol cholinephosphotransferase: chpt1; choline/ethanolamine phosphotransferase: cept1b.
* 2-Acetyl-1-alkyl-sn-glycero-3-phosphocholine <=> 1-Organyl-2-lyso-sn-glycero-3-phosphocholine. Acetyl-CoA + 1-Organyl-2-lyso-sn-glycero-3-phosphocholine <=> CoA + 2-Acetyl-1-alkyl-sn-glycero-3-phosphocholine (R03437, EC 2.3.1.67). Catalysed by lysophosphatidylcholine acyltransferase / lyso-PAF acetyltransferase: 133426903, lpcat1 (133460485), lpcat2 (133464016); lysophospholipid acyltransferase: lpcat4 (133420259).
